eco_cell (igem2016-uoft-drylab/gol_FBA): Tyrosine, Tryptophan, and Phenylalanine Metabolism
Organism: Escherichia coli str. K-12 substr. MG1655
23 reactions and 24 genes.

- Phosphoenolpyruvate + H2O + D-Erythrose 4-phosphate => 2-Dehydro-3-deoxy-D-arabino-heptonate 7-phosphate + Phosphate in the cytoplasm. 3-deoxy-D-arabino-heptulosonate 7-phosphate synthetase (EC 4.1.2.15), encoded by aroF [b2601] or aroG [b0754] or aroH [b1704].
- 2-Dehydro-3-deoxy-D-arabino-heptonate 7-phosphate => 3-Dehydroquinate + Phosphate in the cytoplasm. 3-dehydroquinate synthase (EC 4.2.3.4), encoded by aroB [b3389].
- 3-Dehydroquinate => 3-Dehydroshikimate + H2O in the cytoplasm. 3-dehydroquinate dehydratase, irreversible (EC 4.2.1.10), encoded by aroD [b1693].
- 3-Dehydroshikimate + H+ + Nicotinamide adenine dinucleotide phosphate - reduced <=> Nicotinamide adenine dinucleotide phosphate + Shikimate in the cytoplasm. shikimate dehydrogenase (EC 1.1.1.25), encoded by ydiB [b1692] or aroE [b3281].
- ATP + Shikimate => ADP + H+ + Shikimate 5-phosphate in the cytoplasm. shikimate kinase (EC 2.7.1.71), encoded by aroK [b3390] or aroL [b0388].
- Phosphoenolpyruvate + Shikimate 5-phosphate <=> 5-O-(1-Carboxyvinyl)-3-phosphoshikimate + Phosphate in the cytoplasm. 3-phosphoshikimate 1-carboxyvinyltransferase (EC 2.5.1.19), encoded by aroA [b0908].
- 5-O-(1-Carboxyvinyl)-3-phosphoshikimate => chorismate + Phosphate in the cytoplasm. chorismate synthase (EC 4.2.3.5), encoded by aroC [b2329].
- chorismate + L-Glutamine => H+ + L-Glutamate + Pyruvate + Anthranilate in the cytoplasm. anthranilate synthase (EC 4.1.3.27), encoded by trpD [b1263] and trpE [b1264].
- Anthranilate + Acetyl-CoA => Coenzyme A + N-Acetylanthranilate in the cytoplasm. acetyl-CoA:anthranilate acetyltransferase (EC 2.3.1.118), encoded by nhoA [b1463].
- 5-Phospho-alpha-D-ribose 1-diphosphate + Anthranilate => Diphosphate + N-(5-Phospho-D-ribosyl)anthranilate in the cytoplasm. anthranilate phosphoribosyltransferase (EC 2.4.2.18), encoded by trpD [b1263].
- N-(5-Phospho-D-ribosyl)anthranilate => 1-(2-Carboxyphenylamino)-1-deoxy-D-ribulose 5-phosphate in the cytoplasm. phosphoribosylanthranilate isomerase (irreversible) (EC 5.3.1.24), encoded by trpC [b1262].
- 1-(2-Carboxyphenylamino)-1-deoxy-D-ribulose 5-phosphate + H+ => C'-(3-Indolyl)-glycerol 3-phosphate + CO2 + H2O in the cytoplasm. indole-3-glycerol-phosphate synthase (EC 4.1.1.48), encoded by trpC [b1262].
- C'-(3-Indolyl)-glycerol 3-phosphate + L-Serine => Glyceraldehyde 3-phosphate + H2O + L-Tryptophan in the cytoplasm. tryptophan synthase (indoleglycerol phosphate) (EC 4.2.1.20), encoded by trpA [b1260] and trpB [b1261].
- H2O + L-Tryptophan <=> Ammonium + Pyruvate + Indole in the cytoplasm. Tryptophanase (L-tryptophan) (EC 4.1.99.1), encoded by tnaA [b3708].
- L-Serine + Indole => H2O + L-Tryptophan in the cytoplasm. tryptophan synthase (indole) (EC 4.2.1.20), encoded by trpA [b1260] and trpB [b1261].
- C'-(3-Indolyl)-glycerol 3-phosphate => Glyceraldehyde 3-phosphate + Indole in the cytoplasm. tryptophan synthase (indoleglycerol phosphate) (EC 4.2.1.20), encoded by trpA [b1260] and trpB [b1261].
- 2-Oxoglutarate + L-Phenylalanine <=> L-Glutamate + Phenylpyruvate in the cytoplasm. phenylalanine transaminase (EC 2.6.1.58), encoded by tyrB [b4054] or aspC [b0928] or ilvE [b3770].
- 2-Oxoglutarate + L-Tyrosine <=> 3-(4-Hydroxyphenyl)pyruvate + L-Glutamate in the cytoplasm. tyrosine transaminase (EC 2.6.1.5), encoded by tyrB [b4054] or aspC [b0928].
- chorismate => Prephenate in the cytoplasm. chorismate mutase (EC 5.4.99.5), encoded by pheA [b2599] or tyrA [b2600].
- Nicotinamide adenine dinucleotide + Prephenate => 3-(4-Hydroxyphenyl)pyruvate + Nicotinamide adenine dinucleotide - reduced + CO2 in the cytoplasm. prephenate dehydrogenase (EC 1.3.1.12), encoded by tyrA [b2600].
- Prephenate + H+ => CO2 + Phenylpyruvate + H2O in the cytoplasm. prephenate dehydratase (EC 4.2.1.51), encoded by pheA [b2599].
- Quinate + Nicotinamide adenine dinucleotide <=> Nicotinamide adenine dinucleotide - reduced + 3-Dehydroquinate + 2 H+ in the cytoplasm. Quinate dehydrogenase (EC 1.1.1.24, 1.1.1.282), encoded by ydiB [b1692].
- H2O + Phosphotyrosine => L-Tyrosine + Phosphate in the periplasm. phospho-L-tyrosine phosphatase (periplasmic), encoded by aphA [b4055].

Genes: nhoA, trpD, trpE, pheA, tyrA, aroC, aroF, aroG, aroH, aroB, aroD, trpC, tyrB, aspC, ilvE, aroA, ydiB, aroE, aroK, aroL, tnaA, trpA, trpB, aphA